AGORA2 Bifidobacterium sp MSTE12: Transport, extracellular
Organism: Bifidobacterium sp MSTE12
112 reactions and 101 genes.

- Acetaldehyde [extracellular space] <=> Acetaldehyde [cytosol]. Acetaldehyde Reversible Transport, no gene assigned. MetaNetX MNXR95212.
- N-acetyl-D-glucosamine [extracellular space] + Phosphoenolpyruvate [cytosol] => N-acetyl-D-glucosamine 6-phosphate(2-) [cytosol] + Pyruvate [cytosol]. N-Acetyl-D-glucosamine transport via PEP:Pyr PTS (EC 2.7.1.69), encoded by unknown genes and HMPREF1494_RS08645. MetaNetX MNXR81468.
- Acetate [extracellular space] <=> Acetate [cytosol]. acetate transporter, no gene assigned.
- L-alanyl-L-aspartate [extracellular space] + ATP [cytosol] + Water [cytosol] => ADP [cytosol] + L-alanyl-L-aspartate [cytosol] + proton [cytosol] + hydrogenphosphate [cytosol]. L-alanyl-L-aspartate transport via ABC system, encoded by (HMPREF1494_RS02275 or HMPREF1494_RS05435) or HMPREF1494_RS08810 or (HMPREF1494_RS06700 or HMPREF1494_RS06705 or HMPREF1494_RS03185 or HMPREF1494_RS06205). MetaNetX MNXR66728.
- L-alanyl-L-glutamine [extracellular space] + ATP [cytosol] + Water [cytosol] => ADP [cytosol] + L-alanyl-L-glutamine [cytosol] + proton [cytosol] + hydrogenphosphate [cytosol]. L-alanyl-L-glutamine transport via ABC system, encoded by (HMPREF1494_RS05435 or HMPREF1494_RS02275) or HMPREF1494_RS08810 or (HMPREF1494_RS06205 or HMPREF1494_RS03185 or HMPREF1494_RS06705 or HMPREF1494_RS06700). MetaNetX MNXR66733.
- L-alanyl-L-glutamate [extracellular space] + ATP [cytosol] + Water [cytosol] => ADP [cytosol] + L-alanyl-L-glutamate [cytosol] + proton [cytosol] + hydrogenphosphate [cytosol]. L-alanyl-L-glutamate transport via ABC system, encoded by (HMPREF1494_RS05435 or HMPREF1494_RS02275) or HMPREF1494_RS08810 or (HMPREF1494_RS06700 or HMPREF1494_RS06705 or HMPREF1494_RS03185 or HMPREF1494_RS06205). MetaNetX MNXR27782.
- L-alanylglycine [extracellular space] + ATP [cytosol] + Water [cytosol] => ADP [cytosol] + L-alanylglycine [cytosol] + proton [cytosol] + hydrogenphosphate [cytosol]. L-alanylglycine transport via ABC system, encoded by (HMPREF1494_RS05435 or HMPREF1494_RS02275) or HMPREF1494_RS08810 or (HMPREF1494_RS06705 or HMPREF1494_RS06700 or HMPREF1494_RS06205 or HMPREF1494_RS03185). MetaNetX MNXR66734.
- L-alanyl-L-histidine [extracellular space] + ATP [cytosol] + Water [cytosol] => ADP [cytosol] + L-alanyl-L-histidine [cytosol] + proton [cytosol] + hydrogenphosphate [cytosol]. L-alanyl-L-histidine transport via ABC system, encoded by (HMPREF1494_RS05435 or HMPREF1494_RS02275) or HMPREF1494_RS08810 or (HMPREF1494_RS06700 or HMPREF1494_RS06705 or HMPREF1494_RS03185 or HMPREF1494_RS06205). MetaNetX MNXR66735.
- L-alanyl-L-leucine [extracellular space] + ATP [cytosol] + Water [cytosol] => ADP [cytosol] + L-alanyl-L-leucine [cytosol] + proton [cytosol] + hydrogenphosphate [cytosol]. L-alanyl-L-leucine transport via ABC system, encoded by (HMPREF1494_RS02275 or HMPREF1494_RS05435) or HMPREF1494_RS08810 or (HMPREF1494_RS06205 or HMPREF1494_RS03185 or HMPREF1494_RS06705 or HMPREF1494_RS06700). MetaNetX MNXR66736.
- L-alanyl-L-threonine [extracellular space] + ATP [cytosol] + Water [cytosol] => ADP [cytosol] + L-alanyl-L-threonine [cytosol] + proton [cytosol] + hydrogenphosphate [cytosol]. L-alanyl-L-threonine transport via ABC system, encoded by (HMPREF1494_RS05435 or HMPREF1494_RS02275) or HMPREF1494_RS08810 or (HMPREF1494_RS06205 or HMPREF1494_RS03185 or HMPREF1494_RS06705 or HMPREF1494_RS06700). MetaNetX MNXR79909.
- L-alanine [extracellular space] + proton [extracellular space] <=> L-alanine [cytosol] + proton [cytosol]. L-Alanine Reversible Transport via Proton Symport, no gene assigned. MetaNetX MNXR95704.
- Arbutin [extracellular space] + Phosphoenolpyruvate [cytosol] => Arbutin 6-phosphate [cytosol] + Pyruvate [cytosol]. arbutin transport via PEP:Pyr PTS, encoded by unknown gene and HMPREF1494_RS01560 and HMPREF1494_RS01560 and HMPREF1494_RS08645 and HMPREF1494_RS01560. MetaNetX MNXR27756.
- L-arabinose [extracellular space] + ATP [cytosol] + Water [cytosol] => ADP [cytosol] + L-arabinose [cytosol] + proton [cytosol] + hydrogenphosphate [cytosol]. L-arabinose transport via ABC system (EC 3.6.3.17), encoded by ((HMPREF1494_RS04325 or HMPREF1494_RS04780 or HMPREF1494_RS06620 or HMPREF1494_RS04755) and (HMPREF1494_RS04555 or HMPREF1494_RS04565 or HMPREF1494_RS02880 or HMPREF1494_RS10595 or HMPREF1494_RS04335 or HMPREF1494_RS02870 or HMPREF1494_RS00790 or HMPREF1494_RS10295) and (HMPREF1494_RS04775 or HMPREF1494_RS06615 or HMPREF1494_RS04545 or HMPREF1494_RS01975 or HMPREF1494_RS04330 or HMPREF1494_RS04750)) or (HMPREF1494_RS01995 or HMPREF1494_RS04110) or (HMPREF1494_RS02000 or HMPREF1494_RS04105) or (HMPREF1494_RS04100 or HMPREF1494_RS02005). MetaNetX MNXR774.
- L-asparagine [extracellular space] + proton [extracellular space] <=> L-asparagine [cytosol] + proton [cytosol]. L-asparagine reversible transport via proton symport, no gene assigned. MetaNetX MNXR849.
- ATP [cytosol] + Biotin [extracellular space] + Water [cytosol] => ADP [cytosol] + Biotin [cytosol] + proton [cytosol] + hydrogenphosphate [cytosol]. Biotin transport via ABC system, encoded by HMPREF1494_RS00945. MetaNetX MNXR27598.
- calcium(2+) [extracellular space] + proton [cytosol] => calcium(2+) [cytosol] + proton [extracellular space]. Calcium transport via proton antiport, irreversible, no gene assigned. MetaNetX MNXR1036.
- ATP [cytosol] + Cadmium [cytosol] + Water [cytosol] => ADP [cytosol] + Cadmium [extracellular space] + proton [cytosol] + hydrogenphosphate [cytosol]. cadmium transport out via ABC system (EC 3.6.3.3, 3.6.3.46), encoded by HMPREF1494_RS06290 or HMPREF1494_RS10210. MetaNetX MNXR19981.
- Cadmium [cytosol] + proton [extracellular space] + potassium [extracellular space] <=> Cadmium [extracellular space] + proton [cytosol] + potassium [cytosol]. cadmium transport out via antiport, reversible, encoded by HMPREF1494_RS08935. MetaNetX MNXR79902.
- potassium [extracellular space] <=> potassium [cytosol]. potassium transport via uniport reversible (facilitated diffusion), no gene assigned. MetaNetX MNXR3189.
- proton [extracellular space] + potassium [cytosol] => proton [cytosol] + potassium [extracellular space]. potassium proton antiporter irreversible, encoded by HMPREF1494_RS07510 or HMPREF1494_RS07505.
- proton [extracellular space] + potassium [extracellular space] + Zinc [cytosol] <=> proton [cytosol] + potassium [cytosol] + Zinc [extracellular space]. Zinc transport out via antiport, encoded by HMPREF1494_RS08935. MetaNetX MNXR27629.
- ATP [cytosol] + Water [cytosol] + Zinc [extracellular space] => ADP [cytosol] + proton [cytosol] + hydrogenphosphate [cytosol] + Zinc [cytosol]. zinc transport via ABC system (EC 3.6.3.5), encoded by (HMPREF1494_RS01105 or HMPREF1494_RS03665) and HMPREF1494_RS03655 and HMPREF1494_RS03660. MetaNetX MNXR5385.
- ATP [cytosol] + L-cysteinylglycine [extracellular space] + Water [cytosol] => ADP [cytosol] + L-cysteinylglycine [cytosol] + proton [cytosol] + hydrogenphosphate [cytosol]. L-cysteinylglycine transport via ABC system, encoded by (HMPREF1494_RS02275 or HMPREF1494_RS05435) or HMPREF1494_RS08810 or (HMPREF1494_RS06700 or HMPREF1494_RS06705 or HMPREF1494_RS03185 or HMPREF1494_RS06205). MetaNetX MNXR1130.
- Carbon dioxide [extracellular space] <=> Carbon dioxide [cytosol]. CO2 Transporter via Diffusion, no gene assigned. MetaNetX MNXR96810.
- Co2+ [cytosol] <=> Co2+ [extracellular space]. cobalt transport in/out via permease (no H+), encoded by HMPREF1494_RS07675. MetaNetX MNXR82021.
- meso-2,6-Diaminoheptanedioate [extracellular space] + ATP [cytosol] + Water [cytosol] => meso-2,6-Diaminoheptanedioate [cytosol] + ADP [cytosol] + proton [cytosol] + hydrogenphosphate [cytosol]. M-diaminopimelic acid ABC transport, no gene assigned. MetaNetX MNXR1433.
- ATP [cytosol] + Dextrin [extracellular space] + Water [cytosol] => ADP [cytosol] + Dextrin [cytosol] + proton [cytosol] + hydrogenphosphate [cytosol]. Dextrin uptake via ABC transporter, no gene assigned.
- ATP [cytosol] + 2-deoxy-D-ribose [extracellular space] + Water [cytosol] => ADP [cytosol] + 2-deoxy-D-ribose [cytosol] + proton [cytosol] + hydrogenphosphate [cytosol]. Deoxyribose transport via ABC system, encoded by unknown gene and HMPREF1494_RS08255 and HMPREF1494_RS08250 and HMPREF1494_RS08260. MetaNetX MNXR53371.
- Ethanol [extracellular space] + proton [extracellular space] <=> Ethanol [cytosol] + proton [cytosol]. ethanol reversible transport via proton symport, no gene assigned.
- ATP [cytosol] + Fe2+ [extracellular space] + Water [cytosol] => ADP [cytosol] + Fe2+ [cytosol] + proton [cytosol] + hydrogenphosphate [cytosol]. iron (II) transport via ABC system, no gene assigned. MetaNetX MNXR2211.
- ATP [cytosol] + Fe3+ [extracellular space] + Water [cytosol] => ADP [cytosol] + Fe3+ [cytosol] + proton [cytosol] + hydrogenphosphate [cytosol]. iron (III) transport via ABC system (EC 3.6.3.30), no gene assigned. MetaNetX MNXR2227.
- Formate [extracellular space] <=> Formate [cytosol]. formate transport via diffusion, no gene assigned.
- D-Fructose [extracellular space] + Phosphoenolpyruvate [cytosol] => D-Fructose 1-phosphate [cytosol] + Pyruvate [cytosol]. D-fructose transport via PEP:Pyr PTS, encoded by unknown genes and HMPREF1494_RS08645 and unknown gene. MetaNetX MNXR82881.
- Fumarate [extracellular space] + proton [extracellular space] => Fumarate [cytosol] + proton [cytosol]. fumarate irreversible transport via symport, no gene assigned.
- galactitol [extracellular space] + Phosphoenolpyruvate [cytosol] => Galactitol 1-phosphate [cytosol] + Pyruvate [cytosol]. Galactitol transport via PEP:Pyr PTS, encoded by HMPREF1494_RS08645 and unknown genes. MetaNetX MNXR2532.
- D-Galactose [extracellular space] + 2 proton [extracellular space] <=> D-Galactose [cytosol] + 2 proton [cytosol]. D-Galactose Transport via Proton Symport, encoded by HMPREF1494_RS09715. MetaNetX MNXR100027.
- D-Glucosamine [extracellular space] + Phosphoenolpyruvate [cytosol] => D-Glucosamine 6-phosphate [cytosol] + Pyruvate [cytosol]. D-glucosamine transport via PEP:Pyr PTS, encoded by unknown gene and HMPREF1494_RS08645. MetaNetX MNXR2545.
- glycolaldehyde [extracellular space] <=> glycolaldehyde [cytosol]. Glycoaldehydye reversible transport, no gene assigned. MetaNetX MNXR2566.
- D-gluconate [extracellular space] + proton [extracellular space] <=> D-gluconate [cytosol] + proton [cytosol]. D-gluconate transport via proton symport, reversible, encoded by HMPREF1494_RS09620. MetaNetX MNXR2667.
- ATP [cytosol] + D-glucose [extracellular space] + Water [cytosol] => ADP [cytosol] + D-glucose [cytosol] + proton [cytosol] + hydrogenphosphate [cytosol]. D-glucose transport via ABC system (EC 3.6.3.17), encoded by (HMPREF1494_RS10295 or HMPREF1494_RS00790 or HMPREF1494_RS02870 or HMPREF1494_RS04565 or HMPREF1494_RS04555 or HMPREF1494_RS04335 or HMPREF1494_RS02880 or HMPREF1494_RS10595) and (HMPREF1494_RS04750 or HMPREF1494_RS06615 or HMPREF1494_RS01975 or HMPREF1494_RS04545 or HMPREF1494_RS04330 or HMPREF1494_RS04775) and (HMPREF1494_RS04325 or HMPREF1494_RS06620 or HMPREF1494_RS04780 or HMPREF1494_RS04755). MetaNetX MNXR93922.
- D-glucose [extracellular space] + Phosphoenolpyruvate [cytosol] => D-Glucose 6-phosphate [cytosol] + Pyruvate [cytosol]. D-glucose transport via PEP:Pyr PTS, encoded by (unknown gene and HMPREF1494_RS08645 and unknown genes or (HMPREF1494_RS05870 and HMPREF1494_RS05870). MetaNetX MNXR93928.
- D-glucose [extracellular space] + proton [extracellular space] => D-glucose [cytosol] + proton [cytosol]. D-glucose transport in via proton symport, encoded by (HMPREF1494_RS07320 or HMPREF1494_RS09425) or HMPREF1494_RS09715. MetaNetX MNXR93933.
- ATP [cytosol] + L-glutamine [extracellular space] + Water [cytosol] => ADP [cytosol] + L-glutamine [cytosol] + proton [cytosol] + hydrogenphosphate [cytosol]. L-glutamine transport via ABC system (EC 3.6.3.21), encoded by unknown gene and HMPREF1494_RS02425 and (HMPREF1494_RS02380 or HMPREF1494_RS03135). MetaNetX MNXR2704.
- 4-Aminobutanoate [cytosol] + L-glutamate [extracellular space] <=> 4-Aminobutanoate [extracellular space] + L-glutamate [cytosol]. 4-aminobutyrate/glutamate antiport, encoded by HMPREF1494_RS10245. MetaNetX MNXR31598.
- ATP [cytosol] + Glycyl-L-asparagine [extracellular space] + Water [cytosol] => ADP [cytosol] + Glycyl-L-asparagine [cytosol] + proton [cytosol] + hydrogenphosphate [cytosol]. Glycyl-L-asparagine transport via ABC system, encoded by (HMPREF1494_RS02275 or HMPREF1494_RS05435) or HMPREF1494_RS08810 or (HMPREF1494_RS06205 or HMPREF1494_RS03185 or HMPREF1494_RS06705 or HMPREF1494_RS06700). MetaNetX MNXR66738.
- ATP [cytosol] + Glycyl-L-aspartate [extracellular space] + Water [cytosol] => ADP [cytosol] + Glycyl-L-aspartate [cytosol] + proton [cytosol] + hydrogenphosphate [cytosol]. Glycyl-L-aspartate transport via ABC system, encoded by (HMPREF1494_RS05435 or HMPREF1494_RS02275) or HMPREF1494_RS08810 or (HMPREF1494_RS03185 or HMPREF1494_RS06205 or HMPREF1494_RS06700 or HMPREF1494_RS06705). MetaNetX MNXR66732.
- ATP [cytosol] + Gly-Cys [extracellular space] + Water [cytosol] => ADP [cytosol] + Gly-Cys [cytosol] + proton [cytosol] + hydrogenphosphate [cytosol]. Gly-Cys ABC transporter, encoded by (HMPREF1494_RS02275 or HMPREF1494_RS05435) or HMPREF1494_RS08810 or (HMPREF1494_RS06205 or HMPREF1494_RS03185 or HMPREF1494_RS06705 or HMPREF1494_RS06700). MetaNetX MNXR29608.
- Glycerol [cytosol] <=> Glycerol [extracellular space]. Glycerol Transport via Channel, encoded by HMPREF1494_RS06345. MetaNetX MNXR100343.
- ATP [cytosol] + Glycyl-L-glutamine [extracellular space] + Water [cytosol] => ADP [cytosol] + Glycyl-L-glutamine [cytosol] + proton [cytosol] + hydrogenphosphate [cytosol]. Glycyl-L-glutamine transport via ABC system, encoded by (HMPREF1494_RS05435 or HMPREF1494_RS02275) or HMPREF1494_RS08810 or (HMPREF1494_RS03185 or HMPREF1494_RS06205 or HMPREF1494_RS06700 or HMPREF1494_RS06705). MetaNetX MNXR66739.
- ATP [cytosol] + Glycyl-L-glutamate [extracellular space] + Water [cytosol] => ADP [cytosol] + Glycyl-L-glutamate [cytosol] + proton [cytosol] + hydrogenphosphate [cytosol]. Glycyl-L-glutamate transport via ABC system, encoded by (HMPREF1494_RS02275 or HMPREF1494_RS05435) or HMPREF1494_RS08810 or (HMPREF1494_RS06205 or HMPREF1494_RS03185 or HMPREF1494_RS06705 or HMPREF1494_RS06700). MetaNetX MNXR66729.
- Glycylleucine [extracellular space] + proton [extracellular space] => Glycylleucine [cytosol] + proton [cytosol]. Transport of Glycylleucine by the Apical Pept1 Amino Acid Transporters, encoded by (HMPREF1494_RS02275 or HMPREF1494_RS05435) or HMPREF1494_RS08810 or (HMPREF1494_RS06205 or HMPREF1494_RS03185 or HMPREF1494_RS06705 or HMPREF1494_RS06700). MetaNetX MNXR100350.
- ATP [cytosol] + Glycyl-L-methionine [extracellular space] + Water [cytosol] => ADP [cytosol] + Glycyl-L-methionine [cytosol] + proton [cytosol] + hydrogenphosphate [cytosol]. Glycyl-L-methionine transport via ABC system, encoded by (HMPREF1494_RS02275 or HMPREF1494_RS05435) or HMPREF1494_RS08810 or (HMPREF1494_RS06700 or HMPREF1494_RS06705 or HMPREF1494_RS03185 or HMPREF1494_RS06205). MetaNetX MNXR66730.
- ATP [cytosol] + Glycylphenylalanine [extracellular space] + Water [cytosol] => ADP [cytosol] + Glycylphenylalanine [cytosol] + proton [cytosol] + hydrogenphosphate [cytosol]. Glycyl-L-phenylalanine transport via ABC system, encoded by (HMPREF1494_RS05435 or HMPREF1494_RS02275) or HMPREF1494_RS08810 or (HMPREF1494_RS06705 or HMPREF1494_RS06700 or HMPREF1494_RS06205 or HMPREF1494_RS03185). MetaNetX MNXR29610.
- ATP [cytosol] + Glycylproline [extracellular space] + Water [cytosol] => ADP [cytosol] + Glycylproline [cytosol] + proton [cytosol] + hydrogenphosphate [cytosol]. Glycyl-L-proline transport via ABC system, encoded by (HMPREF1494_RS02275 or HMPREF1494_RS05435) or HMPREF1494_RS08810 or (HMPREF1494_RS06700 or HMPREF1494_RS06705 or HMPREF1494_RS03185 or HMPREF1494_RS06205). MetaNetX MNXR27780.
- ATP [cytosol] + Glycyl-L-tyrosine [extracellular space] + Water [cytosol] => ADP [cytosol] + Glycyl-L-tyrosine [cytosol] + proton [cytosol] + hydrogenphosphate [cytosol]. Glycyl-L-tyrosine transport via ABC system, encoded by (HMPREF1494_RS02275 or HMPREF1494_RS05435) or HMPREF1494_RS08810 or (HMPREF1494_RS06700 or HMPREF1494_RS06705 or HMPREF1494_RS03185 or HMPREF1494_RS06205). MetaNetX MNXR29611.
- Water [extracellular space] <=> Water [cytosol]. H2O Transport via Diffusion, no gene assigned. MetaNetX MNXR98641.
- ATP [cytosol] + Water [cytosol] + Protoheme [extracellular space] => ADP [cytosol] + proton [cytosol] + Protoheme [cytosol] + hydrogenphosphate [cytosol]. Heme transport via ABC system (EC 3.6.3.41), no gene assigned. MetaNetX MNXR76153.
- ATP [cytosol] + Water [cytosol] + Hg2+ [cytosol] => ADP [cytosol] + proton [cytosol] + Hg2+ [extracellular space] + hydrogenphosphate [cytosol]. Mercury (Hg+2) ABC transporter, encoded by HMPREF1494_RS06290 or HMPREF1494_RS10210. MetaNetX MNXR2956.
- proton [extracellular space] + L-histidine [extracellular space] <=> proton [cytosol] + L-histidine [cytosol]. L-histidine reversible transport via proton symport, no gene assigned. MetaNetX MNXR2972.
- ATP [cytosol] + Water [cytosol] + L-isoleucine [extracellular space] => ADP [cytosol] + proton [cytosol] + L-isoleucine [cytosol] + hydrogenphosphate [cytosol]. L-isoleucine transport via ABC system, encoded by (HMPREF1494_RS02070 or HMPREF1494_RS06540) or (HMPREF1494_RS06555 or HMPREF1494_RS06550 or HMPREF1494_RS02050) or (HMPREF1494_RS06530 or HMPREF1494_RS02060) or (HMPREF1494_RS06535 or HMPREF1494_RS02065) or (HMPREF1494_RS02055 or HMPREF1494_RS06525). MetaNetX MNXR3094.
- ATP [cytosol] + Water [cytosol] + L-leucine [extracellular space] => ADP [cytosol] + proton [cytosol] + L-leucine [cytosol] + hydrogenphosphate [cytosol]. L-leucine transport via ABC system, encoded by (HMPREF1494_RS06540 or HMPREF1494_RS02070) or (HMPREF1494_RS06550 or HMPREF1494_RS06555 or HMPREF1494_RS02050) or (HMPREF1494_RS06530 or HMPREF1494_RS02060) or (HMPREF1494_RS02065 or HMPREF1494_RS06535) or (HMPREF1494_RS02055 or HMPREF1494_RS06525). MetaNetX MNXR3222.
- proton [extracellular space] + L-lactate [extracellular space] <=> proton [cytosol] + L-lactate [cytosol]. L-Lactate Reversible Transport via Proton Symport, no gene assigned. MetaNetX MNXR101277.
- ATP [cytosol] + Water [cytosol] + Maltohexaose [extracellular space] => ADP [cytosol] + proton [cytosol] + Maltohexaose [cytosol] + hydrogenphosphate [cytosol]. maltohexaose transport via ABC system, encoded by HMPREF1494_RS04585 or (HMPREF1494_RS01980 or HMPREF1494_RS04705 or HMPREF1494_RS04590) or HMPREF1494_RS04385 or (HMPREF1494_RS01970 or HMPREF1494_RS04580 or HMPREF1494_RS06465). MetaNetX MNXR55687.
- ATP [cytosol] + Water [cytosol] + maltotriose [extracellular space] => ADP [cytosol] + proton [cytosol] + maltotriose [cytosol] + hydrogenphosphate [cytosol]. Maltotriose transport via ABC system (EC 3.6.3), encoded by HMPREF1494_RS04585 and HMPREF1494_RS04385 and (HMPREF1494_RS01970 or HMPREF1494_RS04580 or HMPREF1494_RS06465) and (HMPREF1494_RS04705 or HMPREF1494_RS01980 or HMPREF1494_RS04590). MetaNetX MNXR55689.
- ATP [cytosol] + Water [cytosol] + Maltose [extracellular space] => ADP [cytosol] + proton [cytosol] + Maltose [cytosol] + hydrogenphosphate [cytosol]. maltose transport via ABC system (EC 3.6.3.19), encoded by HMPREF1494_RS04385 or ((HMPREF1494_RS04325 or HMPREF1494_RS06620 or HMPREF1494_RS04780 or HMPREF1494_RS04755) and (HMPREF1494_RS04750 or HMPREF1494_RS04775 or HMPREF1494_RS06615 or HMPREF1494_RS01975 or HMPREF1494_RS04545 or HMPREF1494_RS04330) and (HMPREF1494_RS10295 or HMPREF1494_RS02870 or HMPREF1494_RS00790 or HMPREF1494_RS10595 or HMPREF1494_RS02880 or HMPREF1494_RS04335 or HMPREF1494_RS04555 or HMPREF1494_RS04565)) or (HMPREF1494_RS04585 and (HMPREF1494_RS04705 or HMPREF1494_RS01980 or HMPREF1494_RS04590) and (HMPREF1494_RS04580 or HMPREF1494_RS06465 or HMPREF1494_RS01970)). MetaNetX MNXR3403.
- Maltose [extracellular space] + Phosphoenolpyruvate [cytosol] => Maltose 6-phosphate [cytosol] + Pyruvate [cytosol]. maltose transport via PEP:Pyr PTS, encoded by unknown gene and HMPREF1494_RS08645 and HMPREF1494_RS05870 and HMPREF1494_RS05870. MetaNetX MNXR3404.
- ATP [cytosol] + Water [cytosol] + mannotriose (beta-1,4) [extracellular space] => ADP [cytosol] + proton [cytosol] + mannotriose (beta-1,4) [cytosol] + hydrogenphosphate [cytosol]. mannotriose transport via ABC transporter, no gene assigned.
- ATP [cytosol] + Water [cytosol] + L-methionyl-L-alanine [extracellular space] => ADP [cytosol] + proton [cytosol] + L-methionyl-L-alanine [cytosol] + hydrogenphosphate [cytosol]. L-methionyl-L-alanine transport via ABC system, encoded by (HMPREF1494_RS02275 or HMPREF1494_RS05435) or HMPREF1494_RS08810 or (HMPREF1494_RS03185 or HMPREF1494_RS06205 or HMPREF1494_RS06700 or HMPREF1494_RS06705). MetaNetX MNXR79907.
- ATP [cytosol] + Water [cytosol] + D-Methionine [extracellular space] => ADP [cytosol] + proton [cytosol] + D-Methionine [cytosol] + hydrogenphosphate [cytosol]. D-methionine transport via ABC system, encoded by (HMPREF1494_RS02450 or HMPREF1494_RS02410 or HMPREF1494_RS07000) and (HMPREF1494_RS02455 or HMPREF1494_RS02400 or HMPREF1494_RS06990) and unknown gene. MetaNetX MNXR3489.
- ATP [cytosol] + Water [cytosol] + L-Methionine Sulfoxide [extracellular space] => ADP [cytosol] + proton [cytosol] + L-Methionine Sulfoxide [cytosol] + hydrogenphosphate [cytosol]. L-methionine S-oxide transport via ABC system, encoded by (HMPREF1494_RS07000 or HMPREF1494_RS02450 or HMPREF1494_RS02410) and (HMPREF1494_RS02400 or HMPREF1494_RS06990 or HMPREF1494_RS02455) and unknown gene. MetaNetX MNXR3496.
- ATP [cytosol] + Water [cytosol] + L-methionine-R-sulfoxide [extracellular space] => ADP [cytosol] + proton [cytosol] + L-methionine-R-sulfoxide [cytosol] + hydrogenphosphate [cytosol]. L-methionine R-oxide transport via ABC system, encoded by (HMPREF1494_RS02410 or HMPREF1494_RS02450 or HMPREF1494_RS07000) and (HMPREF1494_RS02400 or HMPREF1494_RS06990 or HMPREF1494_RS02455) and unknown gene. MetaNetX MNXR27805.
- ATP [cytosol] + Water [cytosol] + L-methionine [extracellular space] => ADP [cytosol] + proton [cytosol] + L-methionine [cytosol] + hydrogenphosphate [cytosol]. L-methionine transport via ABC system, encoded by (HMPREF1494_RS02410 or HMPREF1494_RS02450 or HMPREF1494_RS07000) and (HMPREF1494_RS02400 or HMPREF1494_RS06990 or HMPREF1494_RS02455) and unknown gene. MetaNetX MNXR3503.
- Menaquinone 7 [extracellular space] => Menaquinone 7 [cytosol]. Menaquinone secretion (menaquinone 7), no gene assigned. MetaNetX MNXR80882.
- D-Mannitol [extracellular space] + Phosphoenolpyruvate [cytosol] => D-Mannitol 1-phosphate [cytosol] + Pyruvate [cytosol]. mannitol transport via PEP:Pyr PTS, encoded by HMPREF1494_RS08645 and unknown genes. MetaNetX MNXR38088.
- proton [extracellular space] + Mn2+ [extracellular space] => proton [cytosol] + Mn2+ [cytosol]. manganese transport in via proton symport, encoded by HMPREF1494_RS05980. MetaNetX MNXR69476.
- proton [cytosol] + Nicotinate [cytosol] <=> proton [extracellular space] + Nicotinate [extracellular space]. Nicotinic acid transport by proton symport reversible, no gene assigned.
- proton [extracellular space] + Sodium [cytosol] <=> proton [cytosol] + Sodium [extracellular space]. Sodium Proton Antiporter (H:Na Is 1:1), encoded by HMPREF1494_RS03215 or HMPREF1494_RS04355 or (HMPREF1494_RS04355 and HMPREF1494_RS03340). MetaNetX MNXR101803.
- Ammonium [extracellular space] <=> Ammonium [cytosol]. Transport of Ammonium ion (EC 3.2.1.18), no gene assigned. MetaNetX MNXR82602.
- O2 [extracellular space] => O2 [cytosol]. O2 transport in via diffusion, no gene assigned.
- octadecanoate (n-C18:0) [extracellular space] <=> octadecanoate (n-C18:0) [cytosol]. Fatty Acid Transport via Diffusion, no gene assigned. MetaNetX MNXR3942.
- ATP [cytosol] + Water [cytosol] + Lead [cytosol] => ADP [cytosol] + proton [cytosol] + Lead [extracellular space] + hydrogenphosphate [cytosol]. Lead (Pb+2) ABC transporter, encoded by HMPREF1494_RS06290 or HMPREF1494_RS10210. MetaNetX MNXR94339.
- proton [extracellular space] + L-phenylalanine [extracellular space] <=> proton [cytosol] + L-phenylalanine [cytosol]. L-phenylalanine reversible transport via proton symport, encoded by HMPREF1494_RS10340 and unknown gene. MetaNetX MNXR29122.
- ATP [cytosol] + Water [cytosol] + hydrogenphosphate [extracellular space] => ADP [cytosol] + proton [cytosol] + 2 hydrogenphosphate [cytosol]. phosphate transport via ABC system (EC 3.6.3.27), encoded by HMPREF1494_RS01085 and HMPREF1494_RS01095 and (HMPREF1494_RS04420 or HMPREF1494_RS01090) and HMPREF1494_RS01100. MetaNetX MNXR4293.
- Sodium [extracellular space] + (R)-Pantothenate [extracellular space] => Sodium [cytosol] + (R)-Pantothenate [cytosol]. Pantothenate sodium symporter, no gene assigned. MetaNetX MNXR103054.
- Sodium [extracellular space] + L-proline [extracellular space] <=> Sodium [cytosol] + L-proline [cytosol]. proline transporter, encoded by HMPREF1494_RS10830. MetaNetX MNXR4455.
- proton [extracellular space] + Riboflavin [extracellular space] <=> proton [cytosol] + Riboflavin [cytosol]. riboflavin transport in via proton symport reversible, encoded by HMPREF1494_RS07225. MetaNetX MNXR4624.
- Phosphoenolpyruvate [cytosol] + Salicin [extracellular space] => Pyruvate [cytosol] + Salicin 6-phosphate [cytosol]. salicin transport via PEP:Pyr PTS, encoded by unknown gene and HMPREF1494_RS01560 and HMPREF1494_RS01560 and HMPREF1494_RS08645 and HMPREF1494_RS01560. MetaNetX MNXR55898.
- Phosphoenolpyruvate [cytosol] + D-glucitol [extracellular space] => Pyruvate [cytosol] + D-Sorbitol 6-phosphate [cytosol]. D sorbitol transport via PEPPyr PTS, encoded by HMPREF1494_RS08645 and unknown genes. MetaNetX MNXR4785.
- proton [extracellular space] + L-serine [extracellular space] <=> proton [cytosol] + L-serine [cytosol]. L-serine reversible transport via proton symport, no gene assigned. MetaNetX MNXR104352.
- ATP [cytosol] + Water [cytosol] + Siroheme [extracellular space] => ADP [cytosol] + proton [cytosol] + hydrogenphosphate [cytosol] + Siroheme [cytosol]. Siroheme transport via ABC system, no gene assigned.
- proton [extracellular space] + sulfate [extracellular space] <=> proton [cytosol] + sulfate [cytosol]. sulfate transport in via proton symport, no gene assigned. MetaNetX MNXR4870.
- ATP [cytosol] + Water [cytosol] + Spermidine [extracellular space] => ADP [cytosol] + proton [cytosol] + hydrogenphosphate [cytosol] + Spermidine [cytosol]. spermidine transport via ABC system (EC 3.6.3.31), no gene assigned. MetaNetX MNXR29075.
- ATP [cytosol] + Water [cytosol] + Stachyose [extracellular space] => ADP [cytosol] + proton [cytosol] + hydrogenphosphate [cytosol] + Stachyose [cytosol]. stachyose transport via ABC system (import), no gene assigned.
- proton [extracellular space] + Succinate [extracellular space] <=> proton [cytosol] + Succinate [cytosol]. succinate transport via proton symport, no gene assigned. MetaNetX MNXR4949.
- Phosphoenolpyruvate [cytosol] + Sucrose [extracellular space] => Pyruvate [cytosol] + Sucrose 6-phosphate [cytosol]. sucrose transport via PEP:Pyr PTS (EC 2.7.1.69), encoded by unknown genes and HMPREF1494_RS08645. MetaNetX MNXR4963.
- ATP [cytosol] + Water [cytosol] + Thiamin [extracellular space] => ADP [cytosol] + proton [cytosol] + hydrogenphosphate [cytosol] + Thiamin [cytosol]. thiamine transport via ABC system, encoded by unknown genes and HMPREF1494_RS02670) or (HMPREF1494_RS07275 and unknown gene and HMPREF1494_RS07280). MetaNetX MNXR5051.
- Phosphoenolpyruvate [cytosol] + Trehalose [extracellular space] => Pyruvate [cytosol] + alpha,alpha-Trehalose 6-phosphate [cytosol]. trehalose transport via PEP:Pyr PTS (EC 2.7.1.69), encoded by HMPREF1494_RS08645 and unknown genes. MetaNetX MNXR5126.
- proton [extracellular space] + L-tryptophan [extracellular space] <=> proton [cytosol] + L-tryptophan [cytosol]. L-tryptophan reversible transport via proton symport, encoded by HMPREF1494_RS10340. MetaNetX MNXR5145.
- proton [extracellular space] + L-tyrosine [extracellular space] <=> proton [cytosol] + L-tyrosine [cytosol]. L-tyrosine reversible transport via proton symport, encoded by HMPREF1494_RS10340. MetaNetX MNXR5180.
- ATP [cytosol] + Water [cytosol] + L-valine [extracellular space] => ADP [cytosol] + proton [cytosol] + hydrogenphosphate [cytosol] + L-valine [cytosol]. L-valine transport via ABC system, encoded by (HMPREF1494_RS02070 or HMPREF1494_RS06540) or (HMPREF1494_RS06550 or HMPREF1494_RS06555 or HMPREF1494_RS02050) or (HMPREF1494_RS06530 or HMPREF1494_RS02060) or (HMPREF1494_RS02065 or HMPREF1494_RS06535) or (HMPREF1494_RS06525 or HMPREF1494_RS02055). MetaNetX MNXR5322.
- proton [extracellular space] + Xanthine [extracellular space] <=> proton [cytosol] + Xanthine [cytosol]. xanthine transport in via proton symport, encoded by HMPREF1494_RS00560. MetaNetX MNXR5350.
- aldehydo-D-xylose [extracellular space] <=> aldehydo-D-xylose [cytosol]. D-Xylose Reversible Transport, encoded by unknown gene and HMPREF1494_RS04970. MetaNetX MNXR105270.
- Chloride [extracellular space] <=> Chloride [cytosol]. Major Facilitator(MFS) TCDB:2.A.1.14.6, encoded by HMPREF1494_RS04405 or HMPREF1494_RS06510. MetaNetX MNXR1218.
- ATP [cytosol] + Cu2+ [extracellular space] + Water [cytosol] => ADP [cytosol] + Cu2+ [cytosol] + proton [cytosol] + hydrogenphosphate [cytosol]. Copper transport via ABC system (EC 3.6.3.4), encoded by HMPREF1494_RS06290 or HMPREF1494_RS10210. MetaNetX MNXR19990.
- ATP [cytosol] + Cu2+ [cytosol] + Water [cytosol] => ADP [cytosol] + Cu2+ [extracellular space] + proton [cytosol] + hydrogenphosphate [cytosol]. Copper export via ATPase (EC 3.6.3, 3.6.3.4), encoded by HMPREF1494_RS06290 or HMPREF1494_RS10210. MetaNetX MNXR19990.
- D-Glutamate [extracellular space] + proton [cytosol] + D-Mannose [cytosol] <=> D-Glutamate [cytosol] + proton [extracellular space] + D-Mannose [extracellular space]. glucose/mannose:H+ permease, encoded by HMPREF1494_RS09425 or HMPREF1494_RS07320.
- D-Mannose [extracellular space] + Phosphoenolpyruvate [cytosol] => D-Mannose 6-phosphate [cytosol] + Pyruvate [cytosol]. D-mannose transport via PEP:Pyr PTS, encoded by unknown genes and HMPREF1494_RS08645 and unknown gene. MetaNetX MNXR3429.
- proton [extracellular space] + D-Mannose [extracellular space] <=> proton [cytosol] + D-Mannose [cytosol]. D-mannose transport in via proton symport reversible, encoded by HMPREF1494_RS07320 or HMPREF1494_RS09425. MetaNetX MNXR3431.
- ATP [cytosol] + Water [cytosol] + magnesium [extracellular space] => ADP [cytosol] + proton [cytosol] + magnesium [cytosol] + hydrogenphosphate [cytosol]. magnesium transport via ABC system (EC 3.6.3.2), no gene assigned. MetaNetX MNXR3513.
- magnesium [cytosol] <=> magnesium [extracellular space]. magnesium transport in/out via permease (no H+), encoded by HMPREF1494_RS07675. MetaNetX MNXR3516.
- ATP [cytosol] + Water [cytosol] + D-ribose [cytosol] => ADP [cytosol] + proton [cytosol] + hydrogenphosphate [cytosol] + D-ribose [extracellular space]. D-ribose transport out via ABC system, encoded by HMPREF1494_RS08255 and unknown gene and HMPREF1494_RS08260 and HMPREF1494_RS08250. MetaNetX MNXR69860.
- ATP [cytosol] + Water [cytosol] + D-ribose [extracellular space] => ADP [cytosol] + proton [cytosol] + hydrogenphosphate [cytosol] + D-ribose [cytosol]. D-ribose transport via ABC system (EC 3.6.3.17), encoded by HMPREF1494_RS08250 and HMPREF1494_RS08260 and unknown gene and HMPREF1494_RS08255. MetaNetX MNXR69860.